Microbacterium_sp__Leaf347_SEED_model (roschlec/phdproject): Glycolysis / Gluconeogenesis
Organism: Microbacterium sp. Leaf347
21 reactions and 44 genes.
The model file names no subsystems; reactions are grouped by the subsystem or pathway that their identifiers have in BiGG, VMH, KEGG or MetaCyc, so a group may be only a fragment of its pathway.

- Oxaloacetate + ITP ⇌ CO2 + Phosphoenolpyruvate + IDP in the cytosol_0. ITP oxaloacetate carboxy lyase adding ITP phosphoenolpyruvate forming (EC 4.1.1.32), encoded by fig|1736347.4.peg.631.
- ATP + Pyruvate ⇌ ADP + Phosphoenolpyruvate + H+ in the cytosol_0. ATP pyruvate 2 O phosphotransferase (EC 2.7.1.40), encoded by fig|1736347.4.peg.79.
- 2-Phospho-D-glycerate ⇌ H2O + Phosphoenolpyruvate in the cytosol_0. 2 phospho D glycerate hydro lyase phosphoenolpyruvate forming (EC 4.2.1.11), encoded by fig|1736347.4.peg.1224 or (fig|1736347.4.peg.1609 or fig|1736347.4.peg.750).
- Oxaloacetate + GTP → CO2 + GDP + Phosphoenolpyruvate in the cytosol_0. GTP oxaloacetate carboxy lyase adding GTPphosphoenolpyruvate forming (EC 4.1.1.32), encoded by fig|1736347.4.peg.393 or fig|1736347.4.peg.631.
- NAD + L-Lactate ⇌ NADH + Pyruvate + H+ in the cytosol_0. (S)-Lactate:NAD+ oxidoreductase (EC 1.1.1.27), encoded by (fig|1736347.4.peg.743 or fig|1736347.4.peg.2196) or (fig|1736347.4.peg.2196 or fig|1736347.4.peg.743).
- Pyruvate + TPP + H+ → CO2 + 2-Hydroxyethyl-ThPP in the cytosol_0. pyruvate thiamin diphosphate acetaldehydetransferase decarboxylating (EC 1.2.4.1, 2.2.1.6, 4.1.1.1), encoded by fig|1736347.4.peg.2783 or (fig|1736347.4.peg.2445 and fig|1736347.4.peg.2446) or fig|1736347.4.peg.194 or ((fig|1736347.4.peg.1446 or fig|1736347.4.peg.671) and (fig|1736347.4.peg.670 or fig|1736347.4.peg.1445)) or fig|1736347.4.peg.2783.
- Lipoamide + 2-Hydroxyethyl-ThPP ⇌ TPP + S-Acetyldihydrolipoamide in the cytosol_0. 2-(alpha-Hydroxyethyl)thiamine diphosphate:lipoamide (EC 1.2.4.1), encoded by fig|1736347.4.peg.194 or ((fig|1736347.4.peg.1445 or fig|1736347.4.peg.670) and (fig|1736347.4.peg.1446 or fig|1736347.4.peg.671)).
- TPP + Acetaldehyde ⇌ 2-Hydroxyethyl-ThPP in the cytosol_0. rxn00544 (EC 4.1.1.1), encoded by fig|1736347.4.peg.2783 or fig|1736347.4.peg.2783.
- Acetyl-CoA + Dihydrolipoamide ⇌ CoA + S-Acetyldihydrolipoamide in the cytosol_0. acetyl-CoA:enzyme N6-(dihydrolipoyl)lysine S-acetyltransferase (EC 2.3.1.12), encoded by fig|1736347.4.peg.1444 or fig|1736347.4.peg.669 or fig|1736347.4.peg.1371.
- 2-Phospho-D-glycerate ⇌ 3-Phosphoglycerate in the cytosol_0. 2-Phospho-D-glycerate 2,3-phosphomutase (EC 5.4.2.1, 5.4.2.11, 5.4.2.12), encoded by fig|1736347.4.peg.1399.
- ATP + 3-Phosphoglycerate ⇌ ADP + 1,3-Bisphospho-D-glycerate in the cytosol_0. ATP:3-phospho-D-glycerate 1-phosphotransferase (EC 2.7.2.3), encoded by fig|1736347.4.peg.2674.
- NAD + Phosphate + Glyceraldehyde3-phosphate ⇌ NADH + H+ + 1,3-Bisphospho-D-glycerate in the cytosol_0. D-Glyceraldehyde-3-phosphate:NAD+ oxidoreductase(phosphorylating) (EC 1.2.1.12, 1.2.1.59), encoded by fig|1736347.4.peg.722 or fig|1736347.4.peg.2675.
- H+ + 1,3-Bisphospho-D-glycerate ⇌ DPG in the cytosol_0. 3 phospho D glycerate 1 2 phosphomutase (EC 5.4.2.1, 5.4.2.4), encoded by fig|1736347.4.peg.432.
- NADPH + H+ + 1,3-Bisphospho-D-glycerate → NADP + Phosphate + Glyceraldehyde3-phosphate in the cytosol_0. D-Glyceraldehyde-3-phosphate:NADP+ oxidoreductase(phosphorylating) (EC 1.2.1.13, 1.2.1.59), encoded by fig|1736347.4.peg.722 or (fig|1736347.4.peg.1737 or fig|1736347.4.peg.348).
- Glyceraldehyde3-phosphate ⇌ Glycerone-phosphate in the cytosol_0. D glyceraldehyde 3 phosphate aldose ketose isomerase (EC 5.3.1.1), encoded by fig|1736347.4.peg.2673 or fig|1736347.4.peg.975.
- NAD + Ethanol ⇌ NADH + H+ + Acetaldehyde in the cytosol_0. Ethanol:NAD+ oxidoreductase (EC 1.1.1.1, 1.1.1.71), encoded by (fig|1736347.4.peg.1330 or fig|1736347.4.peg.2426 or fig|1736347.4.peg.2356 or fig|1736347.4.peg.2534) or (fig|1736347.4.peg.1330 or fig|1736347.4.peg.2356 or fig|1736347.4.peg.2426 or fig|1736347.4.peg.2534).
- H2O + NAD + Acetaldehyde → NADH + Acetate + 2 H+ in the cytosol_0. Acetaldehyde:NAD+ oxidoreductase (EC 1.2.1.3, 1.2.1.5), encoded by fig|1736347.4.peg.1641 or fig|1736347.4.peg.2318 or fig|1736347.4.peg.2010 or fig|1736347.4.peg.2371 or fig|1736347.4.peg.1322.
- ATP + CoA + Acetate ⇌ PPi + AMP + Acetyl-CoA + H+ in the cytosol_0. Acetate:CoA ligase (AMP-forming) (EC 6.2.1.1), encoded by fig|1736347.4.peg.2313 or fig|1736347.4.peg.2300 or fig|1736347.4.peg.1502.
- Glucose-1-phosphate ⇌ D-glucose-6-phosphate in the cytosol_0. alpha-D-Glucose 1-phosphate 1,6-phosphomutase (EC 5.4.2.2, 5.4.2.5), encoded by fig|1736347.4.peg.1172 or fig|1736347.4.peg.1488.
- D-glucose-6-phosphate ⇌ beta-D-Glucose 6-phosphate in the cytosol_0. alpha-D-Glucose 6-phosphate ketol-isomerase (EC 5.1.3.15, 5.3.1.9), encoded by fig|1736347.4.peg.999 or fig|1736347.4.peg.2667.
- beta-D-Glucose 6-phosphate ⇌ D-fructose-6-phosphate in the cytosol_0. beta-D-Glucose 6-phosphate ketol-isomerase (EC 5.3.1.9), encoded by fig|1736347.4.peg.2667 or fig|1736347.4.peg.999.

Genes: fig|1736347.4.peg.194, fig|1736347.4.peg.1445, fig|1736347.4.peg.670, fig|1736347.4.peg.1446, fig|1736347.4.peg.671, fig|1736347.4.peg.631, fig|1736347.4.peg.2783, fig|1736347.4.peg.79, fig|1736347.4.peg.722, fig|1736347.4.peg.2675, fig|1736347.4.peg.1641, fig|1736347.4.peg.2318, fig|1736347.4.peg.2010, fig|1736347.4.peg.2371, fig|1736347.4.peg.1322, fig|1736347.4.peg.393, fig|1736347.4.peg.2667, fig|1736347.4.peg.999, fig|1736347.4.peg.743, fig|1736347.4.peg.2196, fig|1736347.4.peg.2673, fig|1736347.4.peg.975, fig|1736347.4.peg.1444, fig|1736347.4.peg.669, fig|1736347.4.peg.1371, fig|1736347.4.peg.2674, fig|1736347.4.peg.1399, fig|1736347.4.peg.1330, fig|1736347.4.peg.2426, fig|1736347.4.peg.2356, fig|1736347.4.peg.2534, fig|1736347.4.peg.2445, fig|1736347.4.peg.2446, fig|1736347.4.peg.1224, fig|1736347.4.peg.1609, fig|1736347.4.peg.750, fig|1736347.4.peg.2313, fig|1736347.4.peg.2300, fig|1736347.4.peg.1502, fig|1736347.4.peg.432, fig|1736347.4.peg.1737, fig|1736347.4.peg.348, fig|1736347.4.peg.1172, fig|1736347.4.peg.1488